SRR9221901.asm1 (Gibbons-Lab/2021_microbiome_course_data): Pentose phosphate pathway
Organism: an organism or community that the file does not name
13 reactions and 16 genes.
The model file names no subsystems; reactions are grouped by the subsystem or pathway that their identifiers have in BiGG, VMH, KEGG or MetaCyc, so a group may be only a fragment of its pathway.

reaction | equation | compartment | EC | gene rule | PMID
G6PDH2r: Glucose 6-phosphate dehydrogenase | D-Glucose 6-phosphate + Nicotinamide adenine dinucleotide phosphate ⇌ 6-phospho-D-glucono-1,5-lactone + H+ + Nicotinamide adenine dinucleotide phosphate - reduced | cytosol | 1.1.1.363, 1.1.1.49 | - | -
PGL: 6-phosphogluconolactonase | 6-phospho-D-glucono-1,5-lactone + H2O → 6-Phospho-D-gluconate + H+ | cytosol | 3.1.1.31 | k141_64_24 | -
EDD: 6-phosphogluconate dehydratase | 6-Phospho-D-gluconate → 2-Dehydro-3-deoxy-D-gluconate 6-phosphate + H2O | cytosol | 4.2.1.12 | k141_1_132 or k141_45_41 | -
EDA: 2-dehydro-3-deoxy-phosphogluconate aldolase | 2-Dehydro-3-deoxy-D-gluconate 6-phosphate → Glyceraldehyde 3-phosphate + Pyruvate | cytosol | 4.1.2.14, 4.1.2.55 | k141_1_27 | -
TKT1: Transketolase | Alpha-D-Ribose 5-phosphate + D-Xylulose 5-phosphate ⇌ Glyceraldehyde 3-phosphate + Sedoheptulose 7-phosphate | cytosol | 2.2.1.1 | k141_64_21 or k141_64_22 or (k141_64_21 and k141_64_22) | -
TKT2: Transketolase | D-Erythrose 4-phosphate + D-Xylulose 5-phosphate ⇌ D-Fructose 6-phosphate + Glyceraldehyde 3-phosphate | cytosol | 2.2.1.1 | k141_64_21 or k141_64_22 or (k141_64_21 and k141_64_22) | -
PFK_3: Phosphofructokinase (s7p) | ATP + Sedoheptulose 7-phosphate → ADP + H+ + Sedoheptulose 1,7-bisphosphate | cytosol | 2.7.1.11 | k141_116_14 or k141_20_78 or k141_82_1 or (k141_20_78 and k141_82_1) | -
FBA3: Sedoheptulose 1,7-bisphosphate D-glyceraldehyde-3-phosphate-lyase | Sedoheptulose 1,7-bisphosphate ⇌ Dihydroxyacetone phosphate + D-Erythrose 4-phosphate | cytosol | 4.1.2.13 | k141_50_2 | -
SBP: Sedoheptulose-bisphosphatase | H2O + Sedoheptulose 1,7-bisphosphate → Phosphate + Sedoheptulose 7-phosphate | cytosol | 3.1.3.11, 3.1.3.37 | k141_156_42 | -
G6PI: Glucose 6 phosphate isomerase | D-Glucose 6-phosphate ⇌ Beta D glucose 6 phosphate | cytosol | 5.1.3.15, 5.3.1.9 | k141_50_70 | -
PPM2_2 | 2-deoxy-alpha-D-ribose 1-phosphate → 2-Deoxy-D-ribose 5-phosphate + 2 H+ | cytosol | - | k141_51_39 | -
RPI: Ribose-5-phosphate isomerase | Alpha-D-Ribose 5-phosphate ⇌ D-Ribulose 5-phosphate | cytosol | 5.3.1.6 | k141_50_23 or k141_64_60 | -
RPE: Ribulose 5-phosphate 3-epimerase | D-Ribulose 5-phosphate ⇌ D-Xylulose 5-phosphate | cytosol | 5.1.3.1 | k141_27_86 | -